. (ModelSEED/MicrobiomeNotebooks): Reactions with no subsystem (part 2 of 2)
Organism: Akkermansia muciniphila
239 reactions and 181 genes.

reaction | equation | compartment | EC | gene rule | PMID
10-methyl-trans-undec-2-enoyl-ACP:NAD+ oxidoreductase (A-specific) | NADH + H+ + 10-methyl-trans-undec-2-enoyl-ACP -> NAD + 10-methyl-undecanoyl-ACP | cytosol | 1.3.1.0 | IKGMED_08440 | -
6-methyl-trans-hept-2-enoyl-ACP:NAD+ oxidoreductase (A-specific) | NADH + H+ + 6-methyl-trans-hept-2-enoyl-ACP -> NAD + 6-methyl-heptanoyl-ACP | cytosol | 1.3.1.0 | IKGMED_08440 | -
guanylate kinase (GMP:dATP) | H+ + dATP + GMP <-> GDP + dADP | cytosol | - | IKGMED_07665 | -
2-acyl-glycerophospho-glycerol acyltransferase (n-C16:1) | ATP + hexadecenoate + 2-Acyl-sn-glycero-3-phosphoglycerol hexadec-9-enoyl -> PPi + AMP + H+ + Phosphatidylglycerol dihexadec-9-enoyl | cytosol | 2.3.1.40 | IKGMED_01795 or IKGMED_08880 or IKGMED_08880 | -
3-hydroxyacyl-[acyl-carrier-protein] dehydratase (n-C12:1) | (R)-3-hydroxy-cis-dodec-5-enoyl-[acyl-carrier protein] <-> H2O + trans-3-cis-5-dodecenoyl-[acyl-carrier protein] | cytosol | 4.2.1.61 | IKGMED_09885 | -
CDP-diacylglycerol synthetase (n-C18:0) | CTP + 1,2-dioctadecanoyl-sn-glycerol 3-phosphate -> PPi + H+ + CDP-1,2-dioctadecanoylglycerol | cytosol | 2.7.7.41 | IKGMED_08390 | -
Phosphatidylglycerol synthase (n-C18:0) | Glycerol-3-phosphate + CDP-1,2-dioctadecanoylglycerol <-> CMP + Phosphatidylglycerophosphate dioctadecanoyl | cytosol | 2.7.8.5 | IKGMED_00055 | -
murein D,D-carboxypeptidase (murein5p4p) (periplasm) | H2O + two linked disacharide pentapeptide and tetrapeptide murein units (uncrosslinked, middle of chain) <-> D-Alanine + two linked disacharide tetrapeptide murein units (uncrosslinked, middle of chain) | cytosol | 3.4.16.4 | IKGMED_02320 or IKGMED_07625 | -
murein D,D-carboxypeptidase (murein5px4p) (periplasm) | H2O + two disacharide linked murein units, pentapeptide crosslinked tetrapeptide (A2pm->D-ala) (middle of chain) <-> D-Alanine + two disacharide linked murein units, tetrapeptide corsslinked tetrapeptide (A2pm->D-ala) (middle of chain) | cytosol | 3.4.16.4 | IKGMED_02320 or IKGMED_07625 | -
murein D,D-endopeptidase (murein4px4p) (periplasm) | H2O + two disacharide linked murein units, tetrapeptide corsslinked tetrapeptide (A2pm->D-ala) (middle of chain) <-> two linked disacharide tetrapeptide murein units (uncrosslinked, middle of chain) | cytosol | - | IKGMED_02320 or IKGMED_07625 | -
CDP-diacylglycerol synthetase (n-C12:0) | CTP + 1,2-didodecanoyl-sn-glycerol 3-phosphate -> PPi + H+ + CDP-1,2-didodecanoylglycerol | cytosol | 2.7.7.41 | IKGMED_08390 | -
Phosphatidylglycerol synthase (n-C12:0) | Glycerol-3-phosphate + CDP-1,2-didodecanoylglycerol <-> CMP + Phosphatidylglycerophosphate didodecanoyl | cytosol | 2.7.8.5 | IKGMED_00055 | -
7-methyl-3-oxo-octanoyl-ACP:NADP+ oxidoreductase | NADPH + H+ + 7-methyl-3-oxo-octanoyl-ACP <-> NADP + 7-methyl-3-hydroxy-octanoyl-ACP | cytosol | 1.1.1.0 | IKGMED_05130 | -
7-methyl-3-hydroxy-octanoyl-ACP hydro-lyase | 7-methyl-3-hydroxy-octanoyl-ACP <-> H2O + 7-methyl-trans-oct-2-enoyl-ACP | cytosol | 4.2.1.0 | IKGMED_09885 | -
7-methyl-trans-oct-2-enoyl-ACP:NAD+ oxidoreductase (A-specific) | NADH + H+ + 7-methyl-trans-oct-2-enoyl-ACP -> NAD + 7-methyl-octanoyl-ACP | cytosol | 1.3.1.0 | IKGMED_08440 | -
aminopeptidase | H2O + Ala-Leu -> L-Alanine + L-Leucine | cytosol | 3.4.13.18 | IKGMED_04835 | -
myristoyl-lipoteichoic acid synthesis (n=24), linked, glucose substituted | 24 UDP-glucose + Myristoyllipoteichoic acid (n=24), linked, unsubstituted <-> 24 UDP + Myristoyllipoteichoic acid (n=24), linked, glucose substituted | cytosol | 2.4.1.52 | IKGMED_09640 | -
14-methyl-3-oxo-pentadecanoyl-ACP:NADP+ oxidoreductase | NADPH + H+ + 14-methyl-3-oxo-pentadecanoyl-ACP <-> NADP + 14-methyl-3-hydroxy-pentadecanoyl-ACP | cytosol | 1.1.1.0 | IKGMED_05130 | -
fumarate reductase | Fumarate + 2-Demethylmenaquinol 8 <-> Succinate + 2-Demethylmenaquinone 8 | cytosol | 1.3.99.1 | IKGMED_05080 and IKGMED_05075 | -
fumarate reductase | Fumarate + Menaquinol 8 <-> Succinate + Menaquinone 8 | cytosol | 1.3.99.1 | IKGMED_05080 and IKGMED_05075 | -
dihydroorotic acid (menaquinone-8) | S-Dihydroorotate + Menaquinone 8 -> Orotate + Menaquinol 8 | cytosol | 1.3.3.1 | IKGMED_01975 | -
Glycolate oxidase | Glycolate + Menaquinone 8 -> Glyoxalate + Menaquinol 8 | cytosol | - | - | -
RXN-13329 | NH3 + Glyoxalate -> H2O + Iminoglycine | cytosol | - | - | -
polyphosphate kinase | ATP + Phosphate <-> ADP + PPi | cytosol | 2.7.4.1 | IKGMED_04850 | -
dTDP-6-deoxy-L-mannose:NADP+ 4-oxidoreductase | NADP + GDP-L-rhamnose <-> NADPH + H+ + GDP-4-oxo-L-rhamnose | cytosol | 1.1.1.133 | IKGMED_09370 | -
6-methyl-3-oxo-octanoyl-ACP:NADP+ oxidoreductase | NADPH + H+ + 6-methyl-3-oxo-octanoyl-ACP <-> NADP + 6-methyl-3-hydroxy-octanoyl-ACP | cytosol | 1.1.1.0 | IKGMED_05130 | -
CDP-diacylglycerol synthetase (n-C16:1) | CTP + 1,2-dihexadec-9-enoyl-sn-glycerol 3-phosphate -> PPi + H+ + CDP-1,2-dihexadec-9-enoylglycerol | cytosol | 2.7.7.41 | IKGMED_08390 | -
Phosphatidylglycerol synthase (n-C16:1) | Glycerol-3-phosphate + CDP-1,2-dihexadec-9-enoylglycerol <-> CMP + Phosphatidylglycerophosphate dihexadec-9-enoyl | cytosol | 2.7.8.5 | IKGMED_00055 | -
anteisopentadecanoyl-phosphatidate cytidylyltransferase | CTP + 1,2-dianteisopentadecanoyl-sn-glycerol 3-phosphate -> PPi + H+ + CDP-1,2-dianteisopentadecanoylglycerol | cytosol | 2.7.7.41 | IKGMED_08390 | -
anteisopentadecanoyl-CDPdiacylglycerol:sn-glycerol-3-phosphate 3-phosphatidyltransferase | Glycerol-3-phosphate + CDP-1,2-dianteisopentadecanoylglycerol <-> CMP + Dianteisopentadecanoylphosphatidylglycerophosphate | cytosol | 2.7.8.5 | IKGMED_00055 | -
12-methyl-3-oxo-tetra-decanoyl-ACP:NADP+ oxidoreductase | NADPH + H+ + 12-methyl-3-oxo-tetra-decanoyl-ACP <-> NADP + 12-methyl-3-hydroxy-tetra-decanoyl-ACP | cytosol | 1.1.1.0 | IKGMED_05130 | -
14-methyl-3-oxo-hexa-decanoyl-ACP:NADP+ oxidoreductase | NADPH + H+ + 14-methyl-3-oxo-hexa-decanoyl-ACP <-> NADP + 14-methyl-3-hydroxy-hexa-decanoyl-ACP | cytosol | 1.1.1.0 | IKGMED_05130 | -
14-methyl-3-hydroxy-hexa-decanoyl-ACP hydro-lyase | 14-methyl-3-hydroxy-hexa-decanoyl-ACP <-> H2O + 14-methyl-trans-hexa-dec-2-enoyl-ACP | cytosol | 4.2.1.0 | IKGMED_09885 | -
14-methyl-trans-hexa-dec-2-enoyl-ACP:NAD+ oxidoreductase (A-specific) | NADH + H+ + 14-methyl-trans-hexa-dec-2-enoyl-ACP -> NAD + 14-methyl-hexa-decanoyl-ACP | cytosol | 1.3.1.0 | IKGMED_08440 | -
Adenosine 3',5'-bisphosphate 3'-phosphohydrolase | H2O + Adenosine 3-5-bisphosphate -> Phosphate + AMP | cytosol | 3.1.3.7 | IKGMED_03880 | -
Poly(glycerol-phosphate) alpha-glucosyltransferase | 45 UDP-glucose + Prenol-45n teichoic acid <-> 45 UDP + Prenol-45n teichoic acid-glucose substituted | cytosol | 2.4.1.52 | IKGMED_09640 | -
3-Phospho-D-glyceroyl phosphate phosphohydrolase | H2O + 1,3-Bisphospho-D-glycerate -> Phosphate + H+ + 3-Phosphoglycerate | cytosol | 3.6.1.7 | IKGMED_07200 | -
11-methyl-3-oxo-dodecanoyl-ACP:NADP+ oxidoreductase | NADPH + H+ + 11-methyl-3-oxo-dodecanoyl-ACP <-> NADP + 11-methyl-3-hydroxy-dodecanoyl-ACP | cytosol | 1.1.1.0 | IKGMED_05130 | -
11-methyl-3-hydroxy-dodecanoyl-ACP hydro-lyase | 11-methyl-3-hydroxy-dodecanoyl-ACP <-> H2O + 11-methyl-trans-dodec-2-enoyl-ACP | cytosol | 4.2.1.0 | IKGMED_09885 | -
11-methyl-trans-dodec-2-enoyl-ACP:NAD+ oxidoreductase (A-specific) | NADH + H+ + 11-methyl-trans-dodec-2-enoyl-ACP -> NAD + 11-methyl-dodecanoyl-ACP | cytosol | 1.3.1.0 | IKGMED_08440 | -
15-methyl-3-oxo-hexa-decanoyl-ACP:NADP+ oxidoreductase | NADPH + H+ + 15-methyl-3-oxo-hexa-decanoyl-ACP <-> NADP + 15-methyl-3-hydroxy-hexa-decanoyl-ACP | cytosol | 1.1.1.0 | IKGMED_05130 | -
15-methyl-3-hydroxy-hexa-decanoyl-ACP hydro-lyase | 15-methyl-3-hydroxy-hexa-decanoyl-ACP <-> H2O + 15-methyl-trans-hexa-dec-2-enoyl-ACP | cytosol | 4.2.1.0 | IKGMED_09885 | -
15-methyl-trans-hexa-dec-2-enoyl-ACP:NAD+ oxidoreductase (A-specific) | NADH + H+ + 15-methyl-trans-hexa-dec-2-enoyl-ACP -> NAD + 15-methyl-hexa-decanoyl-ACP | cytosol | 1.3.1.0 | IKGMED_08440 | -
1-octadec-7-enoyl-sn-glycerol 3-phosphate O-acyltransferase (n-C18:1) | H+ + Octadecenoyl-ACP + 1-octadec-11-enoyl-sn-glycerol 3-phosphate -> ACP + 1,2-dioctadec-11-enoyl-sn-glycerol 3-phosphate | cytosol | 2.3.1.51 | IKGMED_03095 | -
CDP-diacylglycerol synthetase (n-C18:1) | CTP + 1,2-dioctadec-11-enoyl-sn-glycerol 3-phosphate -> PPi + H+ + CDP-1,2-dioctadec-11-enoylglycerol | cytosol | 2.7.7.41 | IKGMED_08390 | -
Phosphatidylglycerol synthase (n-C18:1) | Glycerol-3-phosphate + CDP-1,2-dioctadec-11-enoylglycerol <-> CMP + Phosphatidylglycerophosphate dioctadec-11-enoyl | cytosol | 2.7.8.5 | IKGMED_00055 | -
anteisoheptadecanoyl-phosphatidate cytidylyltransferase | CTP + 1,2-dianteisoheptadecanoyl-sn-glycerol 3-phosphate -> PPi + H+ + CDP-1,2-dianteisoheptadecanoylglycerol | cytosol | 2.7.7.41 | IKGMED_08390 | -
anteisoheptadecanoyl-CDPdiacylglycerol:sn-glycerol-3-phosphate 3-phosphatidyltransferase | Glycerol-3-phosphate + CDP-1,2-dianteisoheptadecanoylglycerol <-> CMP + Dianteisoheptadecanoylphosphatidylglycerophosphate | cytosol | 2.7.8.5 | IKGMED_00055 | -
3-hydroxyacyl-[acyl-carrier-protein] dehydratase (n-C18:0) | R-3-Hydroxyoctadecanoyl-acyl-carrierprotein- <-> H2O + trans-octadec-2-enoyl-[acyl-carrier protein] | cytosol | 4.2.1.61 | IKGMED_09885 | -
enoyl-[acyl-carrier-protein] reductase (NADH) (n-C18:0) | NADH + H+ + trans-octadec-2-enoyl-[acyl-carrier protein] <-> NAD + Octadecanoyl-ACP | cytosol | 1.3.1.9 | IKGMED_08440 | -
2-Acetolactate methylmutase | ALCTT <-> 2-Oxo-3-hydroxyisovalerate | cytosol | 5.4.99.3 | IKGMED_06065 | -
3-Oxooctodecanoyl-ACP:malonyl-[acyl-carrier-protein] C-acyltransferase (decarboxylating) | hexadecanoyl-acp + Malonyl-acyl-carrierprotein- -> CO2 + ACP + 3-Oxooctodecanoyl-ACP | cytosol | 2.3.1.0 | IKGMED_06840 or IKGMED_07160 | -
3-Hydroxyoctodecanoyl-ACP:NADP+ oxidoreductase | NADPH + H+ + 3-Oxooctodecanoyl-ACP <-> NADP + 3-Hydroxyoctodecanoyl-ACP | cytosol | 1.1.1.0 | IKGMED_05130 or IKGMED_05130 | -
trans-Octodec-2-enoyl-ACP hydro-lyase | 3-Hydroxyoctodecanoyl-ACP <-> H2O + trans-Octodec-2-enoyl-ACP | cytosol | 4.2.1.0 | IKGMED_09885 | -
trans-Octodec-2-enoyl-ACP:NAD+ oxidoreductase (A-specific) | NADH + H+ + trans-Octodec-2-enoyl-ACP -> NAD + Octodecanoyl-ACP | cytosol | 1.3.1.0 | IKGMED_08440 | -
9-methyl-3-oxo-decanoyl-ACP:NADP+ oxidoreductase | NADPH + H+ + 9-methyl-3-oxo-decanoyl-ACP <-> NADP + 9-methyl-3-hydroxy-decanoyl-ACP | cytosol | 1.1.1.0 | IKGMED_05130 | -
DNA synthesis | 0.516638 dATP + 0.516638 dCTP + 0.516638 dGTP + 0.516638 TTP -> DNA + 2.06655 PPi | cytosol | - | IKGMED_06940 and IKGMED_04190 and IKGMED_06640 and IKGMED_08355 and IKGMED_04215 and IKGMED_01970 and IKGMED_06340 and IKGMED_00225 and IKGMED_01095 and IKGMED_03180 and IKGMED_06635 and IKGMED_00005 | -
isotetradecanoyl-lipoteichoic acid synthesis (n=24), linked, glucose substituted | 24 UDP-glucose + Isotetradecanoyllipoteichoic acid (n=24), linked, unsubstituted <-> 24 UDP + Isotetradecanoyllipoteichoic acid (n=24), linked, glucose substituted | cytosol | 2.4.1.52 | IKGMED_09640 | -
CDP-diacylglycerol synthetase (n-C16:0) | CTP + 1,2-dihexadecanoyl-sn-glycerol 3-phosphate -> PPi + H+ + CDP-1,2-dihexadecanoylglycerol | cytosol | 2.7.7.41 | IKGMED_08390 | -
Phosphatidylglycerol synthase (n-C16:0) | Glycerol-3-phosphate + CDP-1,2-dihexadecanoylglycerol <-> CMP + Phosphatidylglycerophosphate dihexadecanoyl | cytosol | 2.7.8.5 | IKGMED_00055 | -
9-methyl-trans-dec-2-enoyl-ACP:NAD+ oxidoreductase (A-specific) | NADH + H+ + 9-methyl-trans-dec-2-enoyl-ACP -> NAD + 9-methyl-decanoyl-ACP | cytosol | 1.3.1.0 | IKGMED_08440 | -
2-acyl-glycerophospho-ethanolamine acyltransferase (n-C18:1) | ATP + octadecenoate + 2-Acyl-sn-glycero-3-phosphoethanolamine octadec-11-enoyl -> PPi + AMP + H+ + phosphatidylethanolamine dioctadec-11-enoyl | cytosol | 2.3.1.40 | IKGMED_01795 or IKGMED_08880 or IKGMED_08880 | -
PPTT | Isopentenyldiphosphate + pendp -> PPi + H+ + all-trans-Hexaprenyl diphosphate | cytosol | 2.5.1.-, 2.5.1.33 | IKGMED_08215 | -
trans-hexaprenyltranstransferase | Isopentenyldiphosphate + all-trans-Hexaprenyl diphosphate -> PPi + H+ + all-trans-Heptaprenyl diphosphate | cytosol | 2.5.1.-, 2.5.1.30 | IKGMED_08215 | -
4-methyl-trans-pent-2-enoyl-ACP:NAD+ oxidoreductase (A-specific) | NADH + H+ + 4-methyl-trans-pent-2-enoyl-ACP -> NAD + 4-methyl-pentanoyl-ACP | cytosol | 1.3.1.0 | IKGMED_08440 | -
12-methyl-trans-tridec-2-enoyl-ACP:NAD+ oxidoreductase (A-specific) | NADH + H+ + 12-methyl-trans-tridec-2-enoyl-ACP -> NAD + 12-methyl-tridecanoyl-ACP | cytosol | 1.3.1.0 | IKGMED_08440 | -
Glycerone phosphate phosphohydrolase (alkaline optimum) | H2O + Glycerone-phosphate -> Phosphate + Glycerone | cytosol | 3.1.3.1, 3.1.3.2 | IKGMED_04505 | -
isohexadecanoyl-lipoteichoic acid synthesis (n=24), linked, glucose substituted | 24 UDP-glucose + Isohexadecanoyllipoteichoic acid (n=24), linked, unsubstituted <-> 24 UDP + Isohexadecanoyllipoteichoic acid (n=24), linked, glucose substituted | cytosol | 2.4.1.52 | IKGMED_09640 | -
isopentadecanoyl-phosphatidate cytidylyltransferase | CTP + 1,2-diisopentadecanoyl-sn-glycerol 3-phosphate -> PPi + H+ + CDP-1,2-diisopentadecanoylglycerol | cytosol | 2.7.7.41 | IKGMED_08390 | -
isopentadecanoyl-CDPdiacylglycerol:sn-glycerol-3-phosphate 3-phosphatidyltransferase | Glycerol-3-phosphate + CDP-1,2-diisopentadecanoylglycerol <-> CMP + Diisopentadecanoylphosphatidylglycerophosphate | cytosol | 2.7.8.5 | IKGMED_00055 | -
Dihydrolipoamide:NAD+ oxidoreductase | NAD + Dihydrolipoamide <-> NADH + H+ + Lipoamide | cytosol | 1.8.1.4 | IKGMED_08700 | -
murein D,D-endopeptidase (murein4px4px4p) (periplasm) | H2O + three disacharide linked murein units (tetrapeptide crosslinked tetrapeptide (A2pm->D-ala) & tetrapeptide corsslinked tetrapeptide (A2pm->D-ala)) (middle of chain) <-> three disacharide linked murein units (tetrapeptide crosslinked tetrapeptide (A2pm->D-ala), one uncrosslinked tetrapaptide) (middle of chain) | cytosol | - | IKGMED_02320 or IKGMED_07625 | -
glucosyltransferase III (LPS core synthesis) | UDP-glucose + glucosyl-galactosyl-glucosyl-inner core oligosaccharide lipid A <-> UDP + glucosyl-glucosyl-galactosyl-glucosyl-inner core oligosaccharide lipid A | cytosol | - | IKGMED_03295 | -
6-methyl-3-oxo-heptanoyl-ACP:NADP+ oxidoreductase | NADPH + H+ + 6-methyl-3-oxo-heptanoyl-ACP <-> NADP + 6-methyl-3-hydroxy-heptanoyl-ACP | cytosol | 1.1.1.0 | IKGMED_05130 | -
8-methyl-trans-non-2-enoyl-ACP:NAD+ oxidoreductase (A-specific) | NADH + H+ + 8-methyl-trans-non-2-enoyl-ACP -> NAD + 8-methyl-nonanoyl-ACP | cytosol | 1.3.1.0 | IKGMED_08440 | -
Peptidoglycan subunit synthesis | Undecaprenyl-diphospho-N-acetylmuramoyl--N-acetylglucosamine-L-ala-D-glu-meso-2-6-diaminopimeloyl-D-ala-D-ala + Peptidoglycan polymer (n-1 subunits) <-> Bactoprenyl diphosphate + Peptidoglycan polymer (n subunits) | cytosol | - | IKGMED_00925 or IKGMED_06410 or IKGMED_10930 | -
mRNA synthesis | 0.400316 CTP + 0.645033 GTP + 0.432248 UTP + 0.524271 ATP -> mRNA + 2.00187 PPi | cytosol | - | IKGMED_08360 and IKGMED_06485 and (IKGMED_05365 or IKGMED_05370) and IKGMED_04945 and IKGMED_03110 and IKGMED_07745 | -
3-hydroxyacyl-[acyl-carrier-protein] dehydratase (n-C14:1) | (R)-3-hydroxy-cis-myristol-7-eoyl-[acyl-carrier protein] <-> H2O + trans-3-cis-7-myristoleoyl-[acyl-carrier protein] | cytosol | 4.2.1.61 | IKGMED_09885 | -
8-methyl-3-oxo-decanoyl-ACP:NADP+ oxidoreductase | NADPH + H+ + 8-methyl-3-oxo-decanoyl-ACP <-> NADP + 8-methyl-3-hydroxy-decanoyl-ACP | cytosol | 1.1.1.0 | IKGMED_05130 | -
Acetamide amidohydrolase | H2O + Acetamide -> NH3 + Acetate | cytosol | 3.5.1.4 | IKGMED_10910 | -
4-methyl-3-oxo-hexanoyl-ACP:NADP+ oxidoreductase | NADPH + H+ + 4-methyl-3-oxo-hexanoyl-ACP <-> NADP + 4-methyl-3-hydroxy-hexanoyl-ACP | cytosol | 1.1.1.0 | IKGMED_05130 | -
4-methyl-3-hydroxy-hexanoyl-ACP hydro-lyase | 4-methyl-3-hydroxy-hexanoyl-ACP <-> H2O + 4-methyl-trans-hex-2-enoyl-ACP | cytosol | 4.2.1.0 | IKGMED_09885 | -
4-methyl-trans-hex-2-enoyl-ACP:NAD+ oxidoreductase (A-specific) | NADH + H+ + 4-methyl-trans-hex-2-enoyl-ACP -> NAD + 4-methyl-hexanoyl-ACP | cytosol | 1.3.1.0 | IKGMED_08440 | -
stearoyl-lipoteichoic acid synthesis (n=24), linked, glucose substituted | 24 UDP-glucose + Stearoyllipoteichoic acid (n=24), linked, unsubstituted <-> 24 UDP + Stearoyllipoteichoic acid (n=24), linked, glucose substituted | cytosol | 2.4.1.52 | IKGMED_09640 | -
protein-dithiol:NADP+ oxidoreductase | NADP + Protein dithiol <-> NADPH + H+ + Protein disulfide | cytosol | 1.8.1.8 | IKGMED_01815 | -
Cystathionine L-homocysteine-lyase (deaminating) | H2O + Cystathionine -> NH3 + Pyruvate + Homocysteine | cytosol | 4.4.1.8 | IKGMED_09275 or IKGMED_10830 | -
UTP:pyruvate 2-O-phosphotransferase | Pyruvate + UTP -> UDP + Phosphoenolpyruvate + H+ | cytosol | 2.7.1.40 | IKGMED_02255 | -
CTP:pyruvate 2-O-phosphotransferase | Pyruvate + CTP -> Phosphoenolpyruvate + H+ + CDP | cytosol | 2.7.1.40 | IKGMED_02255 | -
4-amino-2-methyl-5-phosphomethylpyrimidine synthetase | H2O + NAD + AIR <-> NADH + 2 Formate + 4 H+ + 4-Amino-5-phosphomethyl-2-methylpyrimidine | cytosol | - | IKGMED_09490 | -
isoheptadecanoyl-phosphatidate cytidylyltransferase | CTP + 1,2-diisoheptadecanoyl-sn-glycerol 3-phosphate -> PPi + H+ + CDP-1,2-diisoheptadecanoylglycerol | cytosol | 2.7.7.41 | IKGMED_08390 | -
isoheptadecanoyl-CDPdiacylglycerol:sn-glycerol-3-phosphate 3-phosphatidyltransferase | Glycerol-3-phosphate + CDP-1,2-diisoheptadecanoylglycerol <-> CMP + Diisoheptadecanoylphosphatidylglycerophosphate | cytosol | 2.7.8.5 | IKGMED_00055 | -
10-methyl-3-oxo-dodecanoyl-ACP:NADP+ oxidoreductase | NADPH + H+ + 10-methyl-3-oxo-dodecanoyl-ACP <-> NADP + 10-methyl-3-hydroxy-dodecanoyl-ACP | cytosol | 1.1.1.0 | IKGMED_05130 | -
10-methyl-3-hydroxy-dodecanoyl-ACP hydro-lyase | 10-methyl-3-hydroxy-dodecanoyl-ACP <-> H2O + 10-methyl-trans-dodec-2-enoyl-ACP | cytosol | 4.2.1.0 | IKGMED_09885 | -
10-methyl-trans-dodec-2-enoyl-ACP:NAD+ oxidoreductase (A-specific) | NADH + H+ + 10-methyl-trans-dodec-2-enoyl-ACP -> NAD + 10-methyl-dodecanoyl-ACP | cytosol | 1.3.1.0 | IKGMED_08440 | -
S-adenosyl-L-methionine:(E)-prop-1-ene-1,2,3-tricarboxylate 2'-O-methyltransferase | S-Adenosyl-L-methionine + trans-Aconitate <-> S-Adenosyl-homocysteine + (E)-3-(Methoxycarbonyl)pent-2-enedioate | cytosol | 2.1.1.144 | IKGMED_08995 | -
12-methyl-3-oxo-tridecanoyl-ACP:NADP+ oxidoreductase | NADPH + H+ + 12-methyl-3-oxo-tridecanoyl-ACP <-> NADP + 12-methyl-3-hydroxy-tridecanoyl-ACP | cytosol | 1.1.1.0 | IKGMED_05130 | -
polyphosphate kinase | ATP + PPi + H+ <-> ADP + Triphosphate | cytosol | 2.7.4.1 | IKGMED_04850 | -
adenylate kinase (Inorganic triphosphate) | AMP + Triphosphate <-> ADP + PPi | cytosol | - | IKGMED_04830 or IKGMED_07440 | -
[c0] | 2 ATP + Reduced-Flavoproteins + 2 Cbi(II) <-> 3 H+ + 2 Triphosphate + 2 Adenosyl cobinamide + Oxidized-Flavoproteins | cytosol | 2.5.1.17 | IKGMED_04720 | -
Nucleoside triphosphate pyrophosphorylase (dttp) | H2O + TTP -> PPi + 2 H+ + dTMP | cytosol | 3.6.1.- | IKGMED_02970 | -
Ferrocytochrome-c:hydrogen-peroxide oxidoreductase | H2O2 + 2 H+ + 2 Cytochrome c2+ <-> 2 H2O + 2 Cytochrome c3+ | cytosol | 1.11.1.5 | IKGMED_05630 | -
4-(phosphonooxy)threonine:NAD oxidoreductase | NAD + 4-(Phosphonooxy)-threonine -> NADH + CO2 + 3-Amino-2-oxopropyl phosphate | cytosol | 1.1.1.262 | IKGMED_07610 | -
trans,trans,cis-geranylgeranyl-diphosphate:isopentenyl-diphosphategeranylgeranylcistransferase | Isopentenyldiphosphate + trans,trans,cis-Geranylgeranyl diphosphate -> PPi + H+ + ditrans,dicis-Pentaprenyl diphosphate | cytosol | 2.5.1.-, 2.5.1.31 | IKGMED_06140 | -
ditrans,dicis-pentaprenyl-diphosphate:isopentenyl-diphosphatepentaprenylcistransferase | Isopentenyldiphosphate + ditrans,dicis-Pentaprenyl diphosphate -> PPi + H+ + ditrans,tricis-Hexaprenyl diphosphate | cytosol | 2.5.1.-, 2.5.1.31 | IKGMED_06140 | -
ditrans,tricis-hexaprenyl-diphosphate:isopentenyl-diphosphatehexaprenylcistransferase | Isopentenyldiphosphate + ditrans,tricis-Hexaprenyl diphosphate -> PPi + H+ + ditrans,tetracis-Heptaprenyl diphosphate | cytosol | 2.5.1.-, 2.5.1.31 | IKGMED_06140 | -
ditrans,tetracis-heptaprenyl-diphosphate:isopentenyl-diphosphateheptaprenylcistransferase | Isopentenyldiphosphate + ditrans,tetracis-Heptaprenyl diphosphate -> PPi + H+ + ditrans,pentacis-Octaprenyl diphosphate | cytosol | 2.5.1.-, 2.5.1.31 | IKGMED_06140 | -
ditrans,pentacis-octaprenyl-diphosphate:isopentenyl-diphosphateoctaprenylcistransferase | Isopentenyldiphosphate + ditrans,pentacis-Octaprenyl diphosphate -> PPi + H+ + ditrans,hexacis-Nonaprenyl diphosphate | cytosol | 2.5.1.-, 2.5.1.31 | IKGMED_06140 | -
ditrans,hexacis-nonaprenyl-diphosphate:isopentenyl-diphosphatenonaprenylcistransferase | Isopentenyldiphosphate + ditrans,hexacis-Nonaprenyl diphosphate -> PPi + H+ + all trans Decaprenyl diphosphate | cytosol | 2.5.1.-, 2.5.1.31 | IKGMED_06140 | -
di-trans,poly-cis-decaprenyl-diphosphate:isopentenyl-diphosphate undecaprenylcistransferase | Isopentenyldiphosphate + all trans Decaprenyl diphosphate -> PPi + H+ + Bactoprenyl diphosphate | cytosol | 2.5.1.-, 2.5.1.31 | IKGMED_06140 | -
rxn04132 | H2O + 5-Hydroxyisourate -> CO2 + H+ + (R)-Allantoin | cytosol | - | - | -
ATP aminohydrolase | H2O + ATP + H+ -> NH3 + ITP | cytosol | 3.5.4.18 | - | -
rxn04133 | H2O + 5-Hydroxyisourate -> CO2 + H+ + Allantoin | cytosol | - | - | -
enterobactin Fe(III) binding (spontaneous) | Enterobactin + fe3 <-> Fe-enterochlin | extracellular | - | - | -
2C-methyl-D-erythritol 2,4 cyclodiphosphate dehydratase | NADH + H+ + 2-C-methyl-D-erythritol2-4-cyclodiphosphate -> H2O + NAD + 1-Hydroxy-2-methyl-2-butenyl 4-diphosphate | cytosol | - | - | -
NCAIR synthetase and NCAIR mutase | ATP + H2CO3 + AIR -> ADP + Phosphate + H+ + 5'-Phosphoribosyl-4-carboxy-5-aminoimidazole | cytosol | - | - | -
sulfoethylcysteine synthase | NADH + H+ + 2-(sulfomethyl)thiazolidine-4-carboxylic acid -> NAD + sulfoethylcysteine | cytosol | - | - | -
(1R,2S)-1-hydroxybutane-1,2,4-tricarboxylate:NAD+ oxidoreductase (decarboxylating) | Homoisocitrate + NAD -> Oxaloglutarate + NADH + H+ | cytosol | 1.1.1.155, 1.1.1.87 | - | -
(1R,2S)-1-hydroxybutane-1,2,4-tricarboxylate:NAD+ oxidoreductase (decarboxylating) | H+ + Oxaloglutarate -> CO2 + 2-Oxoadipate | cytosol | 1.1.1.87 | - | -
7,8-didemethyl-8-hydroxy-5-deazariboflavin synthetase | H2O + 2 NADP + p-hydroxyphenylpyruvate + 4--1-D-Ribitylamino-5-aminouracil -> 7,8-didemethyl-8-hydroxy-5-deazariboflavin + 2 NADPH + NH3 + 2 H+ + Oxalate | cytosol | - | - | -
aldehyde dehydrogenase (glyoxylate, NAD) | Oxalate + NADH + 2 H+ -> H2O + NAD + Glyoxalate | cytosol | - | - | -
threo-iso(homo)3citrate dehydrogenase | NAD + (-)threo-iso(homo)3citrate -> 2-oxooctanedioic acid + NADH + CO2 | cytosol | - | - | -
alpha-ketosubmerate decarboxylase | H+ + 2-oxooctanedioic acid -> CO2 + 7-oxoheptanoic acid | cytosol | - | - | -
2-phospho-L-lactate synthase | GTP + L-Lactate -> GDP + H+ + 2-phospho-L-lactate | cytosol | - | - | -
LPPG synthetase | 2-phospho-L-lactate + GTP -> lactyl-(2)-diphospho-(5')-guanosine + PPi | cytosol | - | - | -
threo-iso(homo)2citrate dehydrogenase | NAD + (-)threo-iso(homo)2citrate -> NADH + CO2 + 2-oxoheptanedioic acid | cytosol | - | - | -
alpha-ketopimelate:CoA ligase | 2-oxoheptanedioic acid + H2O + Acetyl-CoA -> (R)-(homo)3citrate + CoA + H+ | cytosol | - | - | -